glycosaminoglycan-protein linkage region biosynthesis in an organism or community that the file does not name
Subsystem of iHsaEC21 (MSBIDynamics/HMPV-Host-VBOF), a genome-scale metabolic model of an organism or community that the file does not name. It holds 4 reactions and 7 genes.
The model file names no subsystems; reactions are grouped by the subsystem or pathway that their identifiers have in BiGG, VMH, KEGG or MetaCyc, so a group may be only a fragment of its pathway.

- a [protein]-L-serine + UDP-alpha-D-xylose ⇌ a 3-O-(beta-D-xylosyl)-L-seryl-[protein] + UDP + H+ in the CCO-CYTOSOL. 2.4.2.26-RXN, encoded by XYLT1 or XYLT2.
- a 3-O-(beta-D-xylosyl)-L-seryl-[protein] + UDPgalactose ⇌ a 3-O-[beta-D-galactosyl-(1->4)-beta-D-xylosyl]-L-seryl-[protein] + H+ + UDP in the CCO-CYTOSOL. 2.4.1.133-RXN, encoded by B4GALT7.
- a 3-O-[beta-D-galactosyl-(1->4)-beta-D-xylosyl]-L-seryl-[protein] + UDPgalactose ⇌ a 3-O-[beta-D-galactosyl-(1->3)-beta-D-galactosyl-(1->4)-beta-D-xylosyl]-L-seryl-[protein] + UDP + H+ in the CCO-CYTOSOL. 2.4.1.134-RXN, encoded by B3GALT6.
- a 3-O-[beta-D-galactosyl-(1->3)-beta-D-galactosyl-(1->4)-beta-D-xylosyl]-L-seryl-[protein] + UDP-D-glucuronate ⇌ a 3-O-[beta-D-GlcA-(1->3)-beta-D-Gal-(1->3)-beta-D-Gal-(1->4)-beta-D-Xyl]-L-seryl-[protein] + UDP + H+ in the CCO-CYTOSOL. 2.4.1.135-RXN, encoded by B3GAT1 or B3GAT3 or B3GAT2.

Genes: B4GALT7, B3GAT1, B3GAT3, B3GAT2, B3GALT6, XYLT1, XYLT2